A KEGG organism pathway
Organism: Rhodoferax sp. BAB1 (Prokaryotes > Bacteria > Betaproteobacteria > Rhodoferax)
Projected from a reference pathway through KEGG orthologs, so not all of it need apply to this organism.
Only part of this genome's gene assignments is listed here.

[Genes]
  htpG (HTY51_14600): molecular chaperone HtpG [K04079]
  HTY51_10525: Hsp20/alpha crystallin family protein [K13993]
  HTY51_10685: Hsp20 family protein [K13993]

The pathway described above: Protein processing in endoplasmic reticulum - Rhodoferax sp. BAB1
KEGG pathway rhob04141
Class: Genetic Information Processing > Folding, sorting and degradation

The endoplasmic reticulum (ER) is a subcellular organelle where proteins are folded with the help of lumenal chaperones. Newly synthesized peptides enter the ER via the sec61 pore and are glycosylated. Correctly folded proteins are packaged into transport vesicles that shuttle them to the Golgi complex. Misfolded proteins are retained within the ER lumen in complex with molecular chaperones. Proteins that are terminally misfolded bind to BiP and are directed toward degradation through the proteasome in a process called ER-associated degradation (ERAD). Accumulation of misfolded proteins in the ER causes ER stress and activates a signaling pathway called the unfolded protein response (UPR). In certain severe situations, however, the protective mechanisms activated by the UPR are not sufficient to restore normal ER function and cells die by apoptosis.
